Polyketide sugar unit biosynthesis - Rhizobium rhizogenes K599
KEGG pathway aro00523
Organism: Rhizobium rhizogenes K599 (Prokaryotes > Bacteria > Alphaproteobacteria > Rhizobium)
Genes are placed on KEGG's reference pathway by orthology. The organism may not use every step.
Class: Metabolism > Metabolism of terpenoids and polyketides

dTDP-L-Rha biosynthesis, Glc-1P => dTDP-L-Rha (module M00793, complete in this genome):
(1) D-Glucose 1-phosphate => dTDP-glucose. dTTP + D-Glucose 1-phosphate <=> Diphosphate + dTDP-glucose (R02328, EC 2.7.7.24). Catalysed by glucose-1-phosphate thymidylyltransferase: rfbA (B0909_14545).
(2) dTDP-glucose => dTDP-4-oxo-6-deoxy-D-glucose. dTDP-glucose <=> dTDP-4-oxo-6-deoxy-D-glucose + H2O (R06513, EC 4.2.1.46). Catalysed by dTDP-glucose 4,6-dehydratase: rfbB (B0909_14535).
(3) dTDP-4-oxo-6-deoxy-D-glucose <=> dTDP-4-dehydro-beta-L-rhamnose (R06514, EC 5.1.3.13). Catalysed by dTDP-4-dehydrorhamnose 3,5-epimerase: rfbC (B0909_14530).
(4) dTDP-4-dehydro-beta-L-rhamnose => dTDP-L-rhamnose. dTDP-L-rhamnose + NADP+ <=> dTDP-4-dehydro-beta-L-rhamnose + NADPH + H+ (R02777, EC 1.1.1.133). Catalysed by dTDP-4-dehydrorhamnose reductase: rfbD (B0909_14540).

Modules complete in this genome:
dTDP-L-Rha biosynthesis, Glc-1P => dTDP-L-Rha (M00793)
